# De Novo Triacylglycerol Biosynthesis TG(20:0/22:1(13Z)/22:6(4Z,7Z,10Z,13Z,16Z,19Z)) (SMP0091578, PW092599)

Organism: Rattus norvegicus
Category: Metabolic

## Reactions
1. NADH + Dihydroxyacetone phosphate + Hydrogen Ion => NAD + Glycerol 3-phosphate; catalyst: Glycerol-3-phosphate dehydrogenase [NAD(+)], cytoplasmic (Gpd1l)
2. Eicosanoyl-CoA + Glycerol 3-phosphate => Coenzyme A + LPA(20:0/0:0); catalyst: Glycerol-3-phosphate acyltransferase 2, mitochondrial (Gpat2)
3. Transport: LPA(20:0/0:0) [Mitochondrial Outer Membrane] => LPA(20:0/0:0) [Endoplasmic Reticulum Membrane]
4. LPA(20:0/0:0) + Erucoyl-CoA => Coenzyme A + PA(20:0/22:1(13Z)); catalyst: 1-acylglycerol-3-phosphate O-acyltransferase 1
5. Water + PA(20:0/22:1(13Z)) => DG(20:0/22:1(13Z)/0:0) + Phosphate; catalyst: Lipin 2
6. Docosahexaenoyl-CoA + DG(20:0/22:1(13Z)/0:0) => Coenzyme A + TG(20:0/22:1(13Z)/22:6(4Z,7Z,10Z,13Z,16Z,19Z)); catalyst: Diacylglycerol O-acyltransferase (Dgat1)

## Linked pathways
Glycolysis via Dihydroxyacetone phosphate

## Proteins
Glycerol-3-phosphate dehydrogenase [NAD(+)] (Gpd1l, D3ZAP9); Glycerol-3-phosphate acyltransferase 2, mitochondrial (Gpat2, D3ZI76); 1-acylglycerol-3-phosphate O-acyltransferase 1; Lipin 2; Diacylglycerol O-acyltransferase 1 (Dgat1, Q9ERM3)

## Metabolites
Coenzyme A; DG(20:0/22:1(13Z)/0:0); Dihydroxyacetone phosphate; Docosahexaenoyl-CoA; Eicosanoyl-CoA; Erucoyl-CoA; Glycerol 3-phosphate; Hydrogen Ion; LPA(20:0/0:0); NAD; NADH; PA(20:0/22:1(13Z)); Phosphate; TG(20:0/22:1(13Z)/22:6(4Z,7Z,10Z,13Z,16Z,19Z)); Water

## Description
A triglyceride (TG, triacylglycerol, TAG, or triacylglyceride) is an ester derived from glycerol and three fatty acids. Triglycerides are the main constituents of body fat in humans and other animals, as well as vegetable fat. They are also present in the blood to enable the bidirectional transference of adipose fat and blood glucose from the liver, and are a major component of human skin oils (Wikipedia). De novo biosynthesis of triglycerides is also known as the phosphatidic acid pathway, and it is mainly associated with the liver and adipose tissue. All membrane-localized enzymes are coloured dark green in the image. First, dihydroxyacetone phosphate (or glycerone phosphate) from glycolysis is used by the cytosolic enzyme glycerol-3-phosphate dehydrogenase [NAD(+)] to synthesize sn-glycerol 3-phosphate. Second, the mitochondrial outer membrane enzyme glycerol-3-phosphate acyltransferase esterifies an acyl-group to the sn-1 position of sn-glycerol 3-phosphate to form 1-acyl-sn-glycerol 3-phosphate (lysophosphatidic acid or LPA). The next three steps are localized to the endoplasmic reticulum membrane. The enzyme 1-acyl-sn-glycerol-3-phosphate acyltransferase converts LPA into phosphatidic acid (1,2-diacyl-sn-glycerol 3-phosphate) by esterifying an acyl-group to the sn-2 position of the glycerol backbone. Next, magnesium-dependent phosphatidate phosphatase catalyzes the conversion of phosphatidic acid into diacylglycerol. Last, the enzyme diacylglycerol O-acyltransferase synthesizes triacylglycerol from diacylglycerol and a fatty acyl-CoA.